# Phenazine biosynthesis - Burkholderia sp. PAMC 26561
KEGG pathway bum00405
Organism: Burkholderia sp. PAMC 26561 (Prokaryotes > Bacteria > Betaproteobacteria > Burkholderia)
The steps and any description are KEGG's general ones. This genome's genes are matched to them by orthology.
Class: Metabolism > Biosynthesis of other secondary metabolites

Reactions:
(5S,6S)-6-Amino-5-hydroxycyclohexa-1,3-diene-1-carboxylate <=> (1R,6S)-6-Amino-5-oxocyclohex-2-ene-1-carboxylate (R09707, EC 5.3.3.17). Catalysed by trans-2,3-dihydro-3-hydroxyanthranilate isomerase: AXG89_13700.
Chorismate => Anthranilate. Chorismate + L-Glutamine <=> Anthranilate + Pyruvate + L-Glutamate (R00986, EC 4.1.3.27). Catalysed by anthranilate synthase component I: AXG89_03660; anthranilate synthase component II: AXG89_03665.

Compounds on the reference map, across all species:
Anthranilate; Chorismate; Pyocyanine; Octanoyl-CoA; Anthraniloyl-CoA; 2-Heptyl-3-hydroxy-quinolone; Phenazine-1,6-dicarboxylic acid; 2-Amino-2-deoxyisochorismate; (5S,6S)-6-Amino-5-hydroxycyclohexa-1,3-diene-1-carboxylate; (1R,6S)-6-Amino-5-oxocyclohex-2-ene-1-carboxylate; 2-Heptyl-4(1H)-quinolone; 5,10-Dihydrophenazine-1-carboxylate; 9-(Dimethylallyl)-5,10-dihydrophenazine-1-carboxylate; 5-Methylphenazine-1-carboxylate; (1R,6R)-1,4,5,5a,6,9-Hexahydrophenazine-1,6-dicarboxylate; (1R,10aS)-1,4,10,10a-Tetrahydrophenazine-1,6-dicarboxylate; (5aS)-5,5a-Dihydrophenazine-1,6-dicarboxylate; (1R,10aS)-1,4,10,10a-Tetrahydrophenazine-1-carboxylate; (10aS)-10,10a-Dihydrophenazine-1-carboxylate; (1R)-1,4,5,10-Tetrahydrophenazine-1-carboxylate; Phenazine-1-carboxylate; (2-Aminobenzoyl)acetyl-CoA; (2-Aminobenzoyl)acetate; (1R,5aS,6R)-4a-Hydroxy-1,4,4a,5,5a,6,9,10a-octahydrophenazine-1,6-dicarboxylate; 5,10-Dihydrophenazine-1,6-dicarboxylate; 5,10-Dihydrophenazine; Phenazine; 1-Hydroxyphenazine; S-Anthraniloyl-L-cysteinyl-protein; S-Octanoyl-L-cysteinyl-protein; 1-(2-Aminophenyl)decane-1,3-dione

Related pathways:
Phenylalanine, tyrosine and tryptophan biosynthesis
